PlantCoreMetabolism v1.3.0 (NAMlab/PlantEd): glutamatedegradationIV, glutamatedependentacidresistance
Organism: an organism or community that the file does not name
3 reactions.

1. GLUTDECARBOX-RXN:Glutamate decarboxylase (GLUTDECARBOX_RXN_c_root), EC 4.1.1.15
   GLT + H+ => 4-AMINO-BUTYRATE + CARBON-DIOXIDE  (cytoplasm)

2. GLUTDECARBOX-RXN:Glutamate decarboxylase (GLUTDECARBOX_RXN_c_stem), EC 4.1.1.15
   GLT + H+ => 4-AMINO-BUTYRATE + CARBON-DIOXIDE  (cytoplasm)

3. GLUTDECARBOX-RXN:Glutamate decarboxylase (GLUTDECARBOX_RXN_c_leaf), EC 4.1.1.15
   GLT + H+ => 4-AMINO-BUTYRATE + CARBON-DIOXIDE  (cytoplasm)